A KEGG organism pathway
Organism: Methylobacterium sp. CLZ (Prokaryotes > Bacteria > Alphaproteobacteria > Methylobacterium)
Derived from the reference map by orthology, which does not show that the pathway is active here.
Only part of this genome's gene assignments is listed here.

Reactions:
* (Indol-3-yl)acetamide => Indole-3-acetate. (Indol-3-yl)acetamide + H2O <=> Indole-3-acetate + Ammonia (R03096, EC 3.5.1.4). Catalysed by amidase: CLZ_15570.
* 2-Oxoadipate => Glutaryl-CoA. 2-Oxoadipate + CoA + NAD+ <=> Glutaryl-CoA + CO2 + NADH + H+ (R01933, EC 1.2.1.-). Catalysed by dihydrolipoyl dehydrogenase: CLZ_07350, lpdA (CLZ_12760); 2-oxoglutarate dehydrogenase E2 component (dihydrolipoamide succinyltransferase): odhB (CLZ_07360).
* Crotonoyl-CoA => (S)-3-Hydroxybutanoyl-CoA. (S)-3-Hydroxybutanoyl-CoA <=> Crotonoyl-CoA + H2O (R03026, EC 4.2.1.17). Catalysed by 3-hydroxyacyl-CoA dehydrogenase / enoyl-CoA hydratase / 3-hydroxybutyryl-CoA epimerase: CLZ_14960.
* (S)-3-Hydroxybutanoyl-CoA => Acetoacetyl-CoA. (S)-3-Hydroxybutanoyl-CoA + NAD+ <=> Acetoacetyl-CoA + NADH + H+ (R01975, EC 1.1.1.35). Catalysed by 3-hydroxyacyl-CoA dehydrogenase / enoyl-CoA hydratase / 3-hydroxybutyryl-CoA epimerase: CLZ_14960.

Name of this pathway: Tryptophan metabolism - Methylobacterium sp. CLZ
KEGG pathway mecl00380
Class: Metabolism > Amino acid metabolism
